Model Exported from COBRA Toolbox (maranasgroup/iPotri3463): Reactions with no subsystem (part 11 of 15)
Organism: an organism or community that the file does not name
2054 reactions and 3018 genes.

1379. cyanidin 5-O-glucosyltransferase (EC-2.4.1.298)
   UDP-alpha-D-glucose + cyanidin-3-O-beta-D-glucoside <-> UDP + cyanidin 3,5-di-O-beta-D-glucoside  (unknownCompartment1)

1380. cyanidin 5,3-O-glycosyltransferase (EC-2.4.1)
   UDP-alpha-D-glucose + cyanidin 5-O-beta-D-glucoside <-> UDP + cyanidin 3,5-di-O-beta-D-glucoside  (unknownCompartment1)
   Genes: COBRAProtein2356 or COBRAProtein2767 or COBRAProtein940 or COBRAProtein2768

1381. UDP-glucose:phenylacetothiohydroximate glucosyltransferase (EC-2.4.1.195)
   UDP-alpha-D-glucose + (Z)-2-phenyl-1-thioacetohydroximate <-> UDP + desulfoglucotropaeolin  (unknownCompartment1)
   Genes: COBRAProtein2801

1382. cellulose synthase (EC-2.4.1.12)
   8 UDP-alpha-D-glucose -> 8 H + 8 UDP + cellulose  (unknownCompartment1)
   Genes: COBRAProtein1134 or COBRAProtein761 or COBRAProtein1530 or COBRAProtein3113 or COBRAProtein1225 or COBRAProtein1028 or COBRAProtein635 or COBRAProtein1267 or COBRAProtein2454 or COBRAProtein627 or COBRAProtein865 or COBRAProtein2228 or COBRAProtein2711 or COBRAProtein2738 or COBRAProtein178 or COBRAProtein2712 or COBRAProtein333 or COBRAProtein235 or COBRAProtein1166 or COBRAProtein763 or COBRAProtein2010 or COBRAProtein468 or COBRAProtein762 or COBRAProtein1762 or COBRAProtein1226 or COBRAProtein3131 or COBRAProtein1224 or COBRAProtein764 or COBRAProtein2737 or COBRAProtein79 or COBRAProtein2009 or COBRAProtein1452 or COBRAProtein612 or COBRAProtein1393 or COBRAProtein1127 or COBRAProtein2905 or COBRAProtein3203 or COBRAProtein1464 or COBRAProtein1094 or COBRAProtein1848 or COBRAProtein509

1383. cellulose transfer reaction
   cellulose (cellulose_c[c][L]) <-> cellulose (cellulose_m[m][L])  (unknownCompartment1)

1384. endo-1,4-D-glucanase (EC-3.2.1.4)
   2 H2O + cellulose -> 2 a cellodextrin  (unknownCompartment1)
   Genes: COBRAProtein1524 or COBRAProtein2852 or COBRAProtein1992 or COBRAProtein2851 or COBRAProtein438 or COBRAProtein73 or COBRAProtein471 or COBRAProtein2107 or COBRAProtein96 or COBRAProtein961 or COBRAProtein87 or COBRAProtein1422 or COBRAProtein1773 or COBRAProtein2714 or COBRAProtein767 or COBRAProtein3304 or COBRAProtein610 or COBRAProtein3150 or COBRAProtein757 or COBRAProtein76 or COBRAProtein770 or COBRAProtein322 or COBRAProtein1736 or COBRAProtein2618 or COBRAProtein1117 or COBRAProtein962 or COBRAProtein2041 or COBRAProtein585 or COBRAProtein95 or COBRAProtein1163 or COBRAProtein1916 or COBRAProtein1677 or COBRAProtein1201 or COBRAProtein2679 or COBRAProtein1993 or COBRAProtein611

1385. cellulose 1,4-beta-cellobiosidase (EC-3.2.1.176)
   H2O + a cellodextrin -> 2 beta-D-cellobiose  (unknownCompartment1)

1386. cellobiose beta-glucosidase (EC-3.2.1.21)
   H2O + beta-D-cellobiose -> 2 D-glucopyranose  (unknownCompartment1)
   Genes: COBRAProtein2374 or COBRAProtein2784

1387. a cellodextrin transfer reaction
   a cellodextrin (cellodextrins_c[c][L]) <-> a cellodextrin (cellodextrins_m[m][L])  (unknownCompartment1)

1388. cellulose transfer reaction
   cellulose (cellulose_c[c][L]) <-> cellulose (cellulose_x[x][L])  (unknownCompartment1)

1389. endo-1,4-D-glucanase (EC-3.2.1.4)
   2 H2O + cellulose -> 2 a cellodextrin  (unknownCompartment1)
   Genes: COBRAProtein1524 or COBRAProtein2852 or COBRAProtein1992 or COBRAProtein2851 or COBRAProtein438 or COBRAProtein73 or COBRAProtein471 or COBRAProtein2107 or COBRAProtein96 or COBRAProtein961 or COBRAProtein87 or COBRAProtein1422 or COBRAProtein1773 or COBRAProtein2714 or COBRAProtein767 or COBRAProtein3304 or COBRAProtein610 or COBRAProtein3150 or COBRAProtein757 or COBRAProtein76 or COBRAProtein770 or COBRAProtein322 or COBRAProtein1736 or COBRAProtein2618 or COBRAProtein1117 or COBRAProtein962 or COBRAProtein2041 or COBRAProtein585 or COBRAProtein95 or COBRAProtein1163 or COBRAProtein1916 or COBRAProtein1677 or COBRAProtein1201 or COBRAProtein2679 or COBRAProtein1993 or COBRAProtein611

1390. a cellodextrin transfer reaction
   a cellodextrin (cellodextrins_c[c][L]) <-> a cellodextrin (cellodextrins_x[x][L])  (unknownCompartment1)

1391. cellulose transfer reaction
   cellulose (cellulose_c[c][L]) <-> cellulose (cellulose_g[g][L])  (unknownCompartment1)

1392. endo-1,4-D-glucanase (EC-3.2.1.4)
   2 H2O + cellulose -> 2 a cellodextrin  (unknownCompartment1)
   Genes: COBRAProtein1524 or COBRAProtein2852 or COBRAProtein1992 or COBRAProtein2851 or COBRAProtein438 or COBRAProtein73 or COBRAProtein471 or COBRAProtein2107 or COBRAProtein96 or COBRAProtein961 or COBRAProtein87 or COBRAProtein1422 or COBRAProtein1773 or COBRAProtein2714 or COBRAProtein767 or COBRAProtein3304 or COBRAProtein610 or COBRAProtein3150 or COBRAProtein757 or COBRAProtein76 or COBRAProtein770 or COBRAProtein322 or COBRAProtein1736 or COBRAProtein2618 or COBRAProtein1117 or COBRAProtein962 or COBRAProtein2041 or COBRAProtein585 or COBRAProtein95 or COBRAProtein1163 or COBRAProtein1916 or COBRAProtein1677 or COBRAProtein1201 or COBRAProtein2679 or COBRAProtein1993 or COBRAProtein611

1393. a cellodextrin transfer reaction
   a cellodextrin (cellodextrins_c[c][L]) <-> a cellodextrin (cellodextrins_g[g][L])  (unknownCompartment1)

1394. cellulose transfer reaction
   cellulose (cellulose_c[c][L]) <-> cellulose (cellulose_p[p][L])  (unknownCompartment1)

1395. endo-1,4-D-glucanase (EC-3.2.1.4)
   2 H2O + cellulose -> 2 a cellodextrin  (unknownCompartment1)
   Genes: COBRAProtein1524 or COBRAProtein2852 or COBRAProtein1992 or COBRAProtein2851 or COBRAProtein438 or COBRAProtein73 or COBRAProtein471 or COBRAProtein2107 or COBRAProtein96 or COBRAProtein961 or COBRAProtein87 or COBRAProtein1422 or COBRAProtein1773 or COBRAProtein2714 or COBRAProtein767 or COBRAProtein3304 or COBRAProtein610 or COBRAProtein3150 or COBRAProtein757 or COBRAProtein76 or COBRAProtein770 or COBRAProtein322 or COBRAProtein1736 or COBRAProtein2618 or COBRAProtein1117 or COBRAProtein962 or COBRAProtein2041 or COBRAProtein585 or COBRAProtein95 or COBRAProtein1163 or COBRAProtein1916 or COBRAProtein1677 or COBRAProtein1201 or COBRAProtein2679 or COBRAProtein1993 or COBRAProtein611

1396. a cellodextrin transfer reaction
   a cellodextrin (cellodextrins_c[c][L]) <-> a cellodextrin (cellodextrins_p[p][L])  (unknownCompartment1)

1397. endo-1,4-D-glucanase (EC-3.2.1.4)
   2 H2O + cellulose -> 2 a cellodextrin  (unknownCompartment1)
   Genes: COBRAProtein1524 or COBRAProtein2852 or COBRAProtein1992 or COBRAProtein2851 or COBRAProtein438 or COBRAProtein73 or COBRAProtein471 or COBRAProtein2107 or COBRAProtein96 or COBRAProtein961 or COBRAProtein87 or COBRAProtein1422 or COBRAProtein1773 or COBRAProtein2714 or COBRAProtein767 or COBRAProtein3304 or COBRAProtein610 or COBRAProtein3150 or COBRAProtein757 or COBRAProtein76 or COBRAProtein770 or COBRAProtein322 or COBRAProtein1736 or COBRAProtein2618 or COBRAProtein1117 or COBRAProtein962 or COBRAProtein2041 or COBRAProtein585 or COBRAProtein95 or COBRAProtein1163 or COBRAProtein1916 or COBRAProtein1677 or COBRAProtein1201 or COBRAProtein2679 or COBRAProtein1993 or COBRAProtein611

1398. quercetin 3-glycoside 2-glucosyltransferase (EC-2.4.1.240)
   UDP-alpha-D-glucose + quercetin 3-O-sophoroside <-> H + UDP + quercetin 3-O-beta-D-glucosyl-(1-gt2)-glucosyl-(1-gt2)-beta-D-glucoside  (unknownCompartment1)
   Genes: COBRAProtein3112 or COBRAProtein1465 or COBRAProtein1466 or COBRAProtein2997 or COBRAProtein2546 or COBRAProtein2877 or COBRAProtein2565 or COBRAProtein3197 or COBRAProtein513 or COBRAProtein270 or COBRAProtein3111 or COBRAProtein1922 or COBRAProtein1864

1399. UDP-D-glucose:cyanidin 5-O-beta-D-glucosyltransferase (EC-2.4.1)
   UDP-alpha-D-glucose + cyanidin -> H + UDP + cyanidin 5-O-beta-D-glucoside  (unknownCompartment1)
   Genes: COBRAProtein2356 or COBRAProtein2767 or COBRAProtein940 or COBRAProtein2768

1400. UDP-glucose 4-epimerase (EC-5.1.3.2)
   UDP-alpha-D-glucose <-> UDP-alpha-D-galactose  (unknownCompartment1)
   Genes: COBRAProtein743 or COBRAProtein83 or COBRAProtein760 or COBRAProtein101 or COBRAProtein1701

1401. galactosylxylosylprotein 3-beta-galactosyltransferase (EC-2.4.1.134)
   UDP-alpha-D-galactose + a protein-3-O-(beta-D-galactosyl-(1-gt4)-beta-D-xylosyl)-L-serine -> H + UDP + a protein-3-O-(beta-D-galactosyl-(1-gt3)-beta-D-galactosyl-(1-gt4)-beta-D-xylosyl)-L-serine  (unknownCompartment1)
   Genes: COBRAProtein1985 or COBRAProtein1376 or COBRAProtein2185 or COBRAProtein1458 or COBRAProtein1235 or COBRAProtein2708 or COBRAProtein344 or COBRAProtein89 or COBRAProtein3194 or COBRAProtein2762 or COBRAProtein1431 or COBRAProtein2386 or COBRAProtein2252 or COBRAProtein756 or COBRAProtein2094 or COBRAProtein2081 or COBRAProtein2279 or COBRAProtein1580 or COBRAProtein1150 or COBRAProtein2796 or COBRAProtein839 or COBRAProtein3299 or COBRAProtein1688 or COBRAProtein486 or COBRAProtein3122 or COBRAProtein3152 or COBRAProtein391 or COBRAProtein2875 or COBRAProtein614

1402. trehalose-6-phosphate synthase (EC-2.4.1.15)
   UDP-alpha-D-glucose + D-glucopyranose 6-phosphate <-> H + UDP + alpha,alpha-trehalose 6-phosphate  (unknownCompartment1)
   Genes: COBRAProtein131 or COBRAProtein1390 or COBRAProtein2804 or COBRAProtein2037 or COBRAProtein3199 or COBRAProtein1739 or COBRAProtein2393 or COBRAProtein2229 or COBRAProtein720 or COBRAProtein867 or COBRAProtein339 or COBRAProtein2248 or COBRAProtein868

1403. alpha,alpha-trehalose 6-phosphate transfer reaction
   alpha,alpha-trehalose 6-phosphate (trehalose_6p_c[c][L]) <-> alpha,alpha-trehalose 6-phosphate (trehalose_6p_m[m][L])  (unknownCompartment1)

1404. trehalose-6-phosphate phosphatase (EC-3.1.3.12)
   H2O + alpha,alpha-trehalose 6-phosphate -> phosphate + alpha,alpha-trehalose  (unknownCompartment1)
   Genes: COBRAProtein117 or COBRAProtein2431 or COBRAProtein2849 or COBRAProtein732 or COBRAProtein3459 or COBRAProtein2760 or COBRAProtein1553 or COBRAProtein1077 or COBRAProtein2330 or COBRAProtein494 or COBRAProtein1143 or COBRAProtein131 or COBRAProtein1390 or COBRAProtein2804 or COBRAProtein2037 or COBRAProtein3199 or COBRAProtein1739 or COBRAProtein2393 or COBRAProtein2229 or COBRAProtein720 or COBRAProtein867

1405. trehalase (EC-3.2.1.28)
   H2O + alpha,alpha-trehalose -> beta-D-glucopyranose + alpha-D-glucopyranose  (unknownCompartment1)
   Genes: COBRAProtein77 or COBRAProtein766 or COBRAProtein765 or COBRAProtein1279

1406. trehalose-6-phosphate phosphatase (EC-3.1.3.12)
   H2O + alpha,alpha-trehalose 6-phosphate -> phosphate + alpha,alpha-trehalose  (unknownCompartment1)
   Genes: COBRAProtein117 or COBRAProtein2431 or COBRAProtein2849 or COBRAProtein732 or COBRAProtein3459 or COBRAProtein2760 or COBRAProtein1553 or COBRAProtein1077 or COBRAProtein2330 or COBRAProtein494 or COBRAProtein1143 or COBRAProtein131 or COBRAProtein1390 or COBRAProtein2804 or COBRAProtein2037 or COBRAProtein3199 or COBRAProtein1739 or COBRAProtein2393 or COBRAProtein2229 or COBRAProtein720 or COBRAProtein867

1407. trehalase (EC-3.2.1.28)
   H2O + alpha,alpha-trehalose -> alpha-D-glucopyranose + beta-D-glucopyranose  (unknownCompartment1)
   Genes: COBRAProtein77 or COBRAProtein766 or COBRAProtein765 or COBRAProtein1279

1408. aldose 1-epimerase (EC-5.1.3.3)
   alpha-D-glucopyranose <-> beta-D-glucopyranose  (unknownCompartment1)
   Genes: COBRAProtein931 or COBRAProtein3031 or COBRAProtein2855 or COBRAProtein3079 or COBRAProtein1248 or COBRAProtein3033 or COBRAProtein902 or COBRAProtein3032 or COBRAProtein3066 or COBRAProtein2434 or COBRAProtein2370

1409. alpha-D-glucopyranose transfer reaction
   alpha-D-glucopyranose (alpha_glucose_c[c][L]) <-> alpha-D-glucopyranose (alpha_glucose_g[g][L])  (unknownCompartment1)

1410. aldose 1-epimerase (EC-5.1.3.3)
   alpha-D-glucopyranose <-> beta-D-glucopyranose  (unknownCompartment1)
   Genes: COBRAProtein931 or COBRAProtein3031 or COBRAProtein2855 or COBRAProtein3079 or COBRAProtein1248 or COBRAProtein3033 or COBRAProtein902 or COBRAProtein3032 or COBRAProtein3066 or COBRAProtein2434 or COBRAProtein2370

1411. alpha-D-glucopyranose transfer reaction
   alpha-D-glucopyranose (alpha_glucose_c[c][L]) <-> alpha-D-glucopyranose (alpha_glucose_x[x][L])  (unknownCompartment1)

1412. alpha,alpha-trehalose 6-phosphate transfer reaction
   alpha,alpha-trehalose 6-phosphate (trehalose_6p_c[c][L]) <-> alpha,alpha-trehalose 6-phosphate (trehalose_6p_g[g][L])  (unknownCompartment1)

1413. trehalose-6-phosphate synthase (EC-2.4.1.15)
   UDP-alpha-D-glucose + D-glucopyranose 6-phosphate <-> H + UDP + alpha,alpha-trehalose 6-phosphate  (unknownCompartment1)
   Genes: COBRAProtein131 or COBRAProtein1390 or COBRAProtein2804 or COBRAProtein2037 or COBRAProtein3199 or COBRAProtein1739 or COBRAProtein2393 or COBRAProtein2229 or COBRAProtein720 or COBRAProtein867 or COBRAProtein339 or COBRAProtein2248 or COBRAProtein868

1414. trehalose-6-phosphate phosphatase (EC-3.1.3.12)
   H2O + alpha,alpha-trehalose 6-phosphate -> phosphate + alpha,alpha-trehalose  (unknownCompartment1)
   Genes: COBRAProtein117 or COBRAProtein2431 or COBRAProtein2849 or COBRAProtein732 or COBRAProtein3459 or COBRAProtein2760 or COBRAProtein1553 or COBRAProtein1077 or COBRAProtein2330 or COBRAProtein494 or COBRAProtein1143 or COBRAProtein131 or COBRAProtein1390 or COBRAProtein2804 or COBRAProtein2037 or COBRAProtein3199 or COBRAProtein1739 or COBRAProtein2393 or COBRAProtein2229 or COBRAProtein720 or COBRAProtein867

1415. trehalase (EC-3.2.1.28)
   H2O + alpha,alpha-trehalose -> beta-D-glucopyranose + alpha-D-glucopyranose  (unknownCompartment1)
   Genes: COBRAProtein77 or COBRAProtein766 or COBRAProtein765 or COBRAProtein1279

1416. UDP-alpha-D-glucose transfer reaction
   UDP-alpha-D-glucose (cpd_12575_c[c][L]) <-> UDP-alpha-D-glucose (cpd_12575_g[g][L])  (unknownCompartment1)

1417. sucrose phosphate synthase (EC-2.4.1.14)
   UDP-alpha-D-glucose + beta-D-fructofuranose 6-phosphate -> H + UDP + sucrose 6F-phosphate  (unknownCompartment1)
   Genes: COBRAProtein3218 or COBRAProtein3124 or COBRAProtein1277 or COBRAProtein3017 or COBRAProtein2521 or COBRAProtein285

1418. UTP:glucose-1-phosphate uridylyltransferase (EC-2.7.7.64,EC-2.7.7.9)
   H + UTP + alpha-D-glucopyranose 1-phosphate <-> UDP-alpha-D-glucose + diphosphate  (unknownCompartment1)
   Genes: COBRAProtein155 or COBRAProtein1160 or COBRAProtein872 or COBRAProtein3098 or COBRAProtein2501 or COBRAProtein698 or COBRAProtein475 or COBRAProtein871 or COBRAProtein2117

1419. callose synthase (EC-2.4.1.34)
   UDP-alpha-D-glucose -> H + UDP + a 1,3-beta-D-glucan  (unknownCompartment1)
   Genes: COBRAProtein2819 or COBRAProtein1174 or COBRAProtein459 or COBRAProtein10 or COBRAProtein1057 or COBRAProtein2240 or COBRAProtein2551 or COBRAProtein208 or COBRAProtein9 or COBRAProtein2820 or COBRAProtein2218 or COBRAProtein823

1420. a 1,3-beta-D-glucan transfer reaction
   a 1,3-beta-D-glucan (1_3_beta_d_glucans_c[c][L]) <-> a 1,3-beta-D-glucan (1_3_beta_d_glucans_g[g][L])  (unknownCompartment1)

1421. glucan 1,3-beta-glucosidase (EC-3.2.1.58)
   H2O + a 1,3-beta-D-glucan -> alpha-D-glucopyranose  (unknownCompartment1)
   Genes: COBRAProtein1145 or COBRAProtein1082 or COBRAProtein3272 or COBRAProtein1939 or COBRAProtein1549 or COBRAProtein490 or COBRAProtein1482 or COBRAProtein1612 or COBRAProtein2490 or COBRAProtein1059 or COBRAProtein1830 or COBRAProtein1938 or COBRAProtein2489 or COBRAProtein3307 or COBRAProtein1940 or COBRAProtein1611

1422. a 1,3-beta-D-glucan transfer reaction
   a 1,3-beta-D-glucan (1_3_beta_d_glucans_c[c][L]) <-> a 1,3-beta-D-glucan (1_3_beta_d_glucans_x[x][L])  (unknownCompartment1)

1423. glucan 1,3-beta-glucosidase (EC-3.2.1.58)
   H2O + a 1,3-beta-D-glucan -> alpha-D-glucopyranose  (unknownCompartment1)
   Genes: COBRAProtein1145 or COBRAProtein1082 or COBRAProtein3272 or COBRAProtein1939 or COBRAProtein1549 or COBRAProtein490 or COBRAProtein1482 or COBRAProtein1612 or COBRAProtein2490 or COBRAProtein1059 or COBRAProtein1830 or COBRAProtein1938 or COBRAProtein2489 or COBRAProtein3307 or COBRAProtein1940 or COBRAProtein1611

1424. glucan 1,3-beta-glucosidase (EC-3.2.1.58)
   H2O + a 1,3-beta-D-glucan -> alpha-D-glucopyranose  (unknownCompartment1)
   Genes: COBRAProtein1145 or COBRAProtein1082 or COBRAProtein3272 or COBRAProtein1939 or COBRAProtein1549 or COBRAProtein490 or COBRAProtein1482 or COBRAProtein1612 or COBRAProtein2490 or COBRAProtein1059 or COBRAProtein1830 or COBRAProtein1938 or COBRAProtein2489 or COBRAProtein3307 or COBRAProtein1940 or COBRAProtein1611

1425. a 1,3-beta-D-glucan transfer reaction
   a 1,3-beta-D-glucan (1_3_beta_d_glucans_c[c][L]) <-> a 1,3-beta-D-glucan (1_3_beta_d_glucans_er[er][L])  (unknownCompartment1)

1426. glucan 1,3-beta-glucosidase (EC-3.2.1.58)
   H2O + a 1,3-beta-D-glucan -> alpha-D-glucopyranose  (unknownCompartment1)
   Genes: COBRAProtein1145 or COBRAProtein1082 or COBRAProtein3272 or COBRAProtein1939 or COBRAProtein1549 or COBRAProtein490 or COBRAProtein1482 or COBRAProtein1612 or COBRAProtein2490 or COBRAProtein1059 or COBRAProtein1830 or COBRAProtein1938 or COBRAProtein2489 or COBRAProtein3307 or COBRAProtein1940 or COBRAProtein1611

1427. 7-deoxyloganetic acid glucosyltransferase (EC-2.4.1.323)
   UDP-alpha-D-glucose + 7-deoxyloganetate <-> H + UDP + 7-deoxyloganate  (unknownCompartment1)
   Genes: COBRAProtein2945 or COBRAProtein2944 or COBRAProtein1661

1428. sucrose transporter transporter
   H (proton_c[c][L]) + sucrose (sucrose_c[c][L]) <-> H (proton_g[g][L]) + sucrose (sucrose_g[g][L])  (unknownCompartment1)
   Genes: COBRAProtein3314 or COBRAProtein2541

1429. homoserine dehydrogenase (EC-1.1.1.3)
   H + NADH + L-aspartate-semialdehyde -> NAD + L-homoserine  (unknownCompartment1)
   Genes: COBRAProtein1946 or COBRAProtein2525 or COBRAProtein986 or COBRAProtein3305

1430. L-homoserine transfer reaction
   L-homoserine (homo_ser_er[er][L]) <-> L-homoserine (homo_ser_m[m][L])  (unknownCompartment1)

1431. homoserine kinase (EC-2.7.1.39)
   ATP + L-homoserine -> H + ADP + O-phospho-L-homoserine  (unknownCompartment1)
   Genes: COBRAProtein993 or COBRAProtein1953

1432. threonine synthase (EC-4.2.3.1)
   H2O + O-phospho-L-homoserine -> phosphate + L-threonine  (unknownCompartment1)
   Genes: COBRAProtein190 or COBRAProtein657

1433. threonine aldolase (EC-4.1.2.48,EC-4.1.2.5)
   L-threonine -> acetaldehyde + glycine  (unknownCompartment1)
   Genes: COBRAProtein2479 or COBRAProtein3250

1434. acetaldehyde dehydrogenase (EC-1.2.1.3)
   NAD + H2O + acetaldehyde -> NADH + 2 H + acetate  (unknownCompartment1)
   Genes: COBRAProtein1072 or COBRAProtein1704 or COBRAProtein232 or COBRAProtein572 or COBRAProtein1157 or COBRAProtein2073 or COBRAProtein2394 or COBRAProtein162 or COBRAProtein2805 or COBRAProtein689 or COBRAProtein478 or COBRAProtein3181 or COBRAProtein3180 or COBRAProtein1490 or COBRAProtein361

1435. acetyl-CoA synthetase (AMP-forming) (EC-6.2.1.1)
   ATP + CoA + acetate -> AMP + diphosphate + acetyl-CoA  (unknownCompartment1)
   Genes: COBRAProtein2694 or COBRAProtein4 or COBRAProtein2790 or COBRAProtein1706 or COBRAProtein5 or COBRAProtein2071

1436. L-leucine transfer reaction
   L-leucine (leu_c[c][L]) <-> L-leucine (leu_m[m][L])  (unknownCompartment1)

1437. ammonium transporter transporter
   ammonium (ammonium_c[c][L]) <-> ammonium (ammonium_er[er][L])  (unknownCompartment1)
   Genes: COBRAProtein1182 or COBRAProtein3333 or COBRAProtein2474 or COBRAProtein3332 or COBRAProtein2002 or COBRAProtein280 or COBRAProtein3334 or COBRAProtein2968 or COBRAProtein1766 or COBRAProtein3336 or COBRAProtein3416 or COBRAProtein1112 or COBRAProtein3137 or COBRAProtein452 or COBRAProtein3238 or COBRAProtein2740 or COBRAProtein3335 or COBRAProtein3239

1438. NAD diphosphatase
   H2O + CoA <-> 2 H + 4-phosphopantetheine + adenosine 3,5-bisphosphate  (unknownCompartment1)
   Genes: COBRAProtein859 or COBRAProtein2223 or COBRAProtein858 or COBRAProtein857 or COBRAProtein856 or COBRAProtein2969

1439. adenosine-3'(2'),5'-bisphosphate nucleotidase (EC-3.1.3.7)
   H2O + adenosine 3,5-bisphosphate -> phosphate + AMP  (unknownCompartment1)
   Genes: COBRAProtein1066 or COBRAProtein845 or COBRAProtein1564 or COBRAProtein2265 or COBRAProtein2206 or COBRAProtein2264 or COBRAProtein340 or COBRAProtein354 or COBRAProtein851

1440. phosphopantetheine adenylyltransferase (EC-2.7.7.3)
   H + ATP + 4-phosphopantetheine -> diphosphate + 3-dephospho-CoA  (unknownCompartment1)

1441. dephospho-CoA kinase (EC-2.7.1.24)
   ATP + 3-dephospho-CoA -> H + ADP + CoA  (unknownCompartment1)
   Genes: COBRAProtein1654 or COBRAProtein2131

1442. O-acetylserine sulfhydrylase (EC-2.5.1.47)
   O-acetyl-L-serine + hydrogen sulfide -> H + acetate + L-cysteine  (unknownCompartment1)
   Genes: COBRAProtein1046 or COBRAProtein1049 or COBRAProtein1047 or COBRAProtein1048 or COBRAProtein2467 or COBRAProtein2468 or COBRAProtein3438 or COBRAProtein2466 or COBRAProtein1754 or COBRAProtein1045 or COBRAProtein3437 or COBRAProtein3277 or COBRAProtein2549

1443. L-cysteine exporter (EC-3.6.3.21)
   H2O + ATP + L-cysteine -> H + ADP + phosphate + L-cysteine  (unknownCompartment1)

1444. 2-(-methylthio)alkylmalate dehydratase
   2-(3-methylthio)propylmalate <-> H2O + 2-(2-methylthio)propylmaleate  (unknownCompartment1)
   Genes: COBRAProtein1765 and COBRAProtein2004

1445. 2-(-methylthio)alkylmalate dehydratase
   H2O + 2-(2-methylthio)propylmaleate -> 3-(3-methylthio)propylmalate  (unknownCompartment1)
   Genes: COBRAProtein1765 and COBRAProtein2004

1446. hydrogen carbonate phosphorylase phosphorylase
   ATP + hydrogencarbonate -> ADP + carboxyphosphate  (unknownCompartment1)
   Genes: COBRAProtein2413 or COBRAProtein148 or COBRAProtein1975 or COBRAProtein1799 or COBRAProtein707

1447. carboxyphosphate aminase aminase
   ammonium + carboxyphosphate -> 2 H + phosphate + carbamate  (unknownCompartment1)
   Genes: COBRAProtein2413 or COBRAProtein148 or COBRAProtein1975 or COBRAProtein1799 or COBRAProtein707

1448. carbamate phosphorylase (EC-2.7.2)
   ATP + carbamate -> ADP + carbamoyl phosphate  (unknownCompartment1)
   Genes: COBRAProtein2413 or COBRAProtein148 or COBRAProtein1975 or COBRAProtein1799 or COBRAProtein707

1449. phosphate transfer reaction
   phosphate (pi_c[c][L]) <-> phosphate (pi_m[m][L])  (unknownCompartment1)

1450. dihydrolipoamide dehydrogenase (EC-1.8.1.4)
   NAD + an apo BCAA dehydrogenase E2 protein N6-dihydrolipoyl-L-lysine <-> H + NADH + an apo BCAA dehydrogenase E2 protein N6-lipoyl-L-lysine  (unknownCompartment1)
   Genes: COBRAProtein3364 or COBRAProtein1964 or COBRAProtein1161 or COBRAProtein2080 or COBRAProtein2072 or COBRAProtein1802 or COBRAProtein1067 or COBRAProtein1699 or COBRAProtein1705 or COBRAProtein1801

1451. 3-methyl-2-oxobutanoate dehydrogenase (S)-2-methylbutanoyl-transferring) (EC-1.2.4.4)
   H + (S)-3-methyl-2-oxopentanoate + an apo BCAA dehydrogenase E2 protein N6-lipoyl-L-lysine -> CO2 + an apo BCAA dehydrogenase E2 protein N6-S-2-methylbutanoyldihydrolipoyl-L-lysine  (unknownCompartment1)
   Genes: COBRAProtein3364 or COBRAProtein1964 or COBRAProtein1161 or COBRAProtein1802 or COBRAProtein1067 or COBRAProtein1699 or COBRAProtein1801

1452. dihydrolipoyllysine-residue (2-methylbutanoyl)transferase (EC-2.3.1.168)
   an apo BCAA dehydrogenase E2 protein N6-dihydrolipoyl-L-lysine + 2-methylbutanoyl-CoA <-> CoA + an apo BCAA dehydrogenase E2 protein N6-S-2-methylbutanoyldihydrolipoyl-L-lysine  (unknownCompartment1)
   Genes: COBRAProtein3364 or COBRAProtein1964 or COBRAProtein1161 or COBRAProtein1802 or COBRAProtein1067 or COBRAProtein1699 or COBRAProtein1801

1453. D-ribose 5-phosphate transfer reaction
   D-ribose 5-phosphate (ribose_5p_c[c][L]) <-> D-ribose 5-phosphate (ribose_5p_m[m][L])  (unknownCompartment1)

1454. ribose-5-phosphate isomerase (EC-5.3.1.6)
   D-ribose 5-phosphate <-> D-ribulose 5-phosphate  (unknownCompartment1)
   Genes: COBRAProtein2293 or COBRAProtein1051 or COBRAProtein2048 or COBRAProtein204 or COBRAProtein1252 or COBRAProtein2471 or COBRAProtein1251 or COBRAProtein1729 or COBRAProtein1053

1455. D-ribulokinase
   ATP + D-ribulose <-> H + ADP + D-ribulose 5-phosphate  (unknownCompartment1)
   Genes: COBRAProtein3196

1456. ribose-phosphate diphosphokinase (EC-2.7.6.1)
   ATP + D-ribose 5-phosphate -> H + AMP + 5-phospho-alpha-D-ribose 1-diphosphate  (unknownCompartment1)
   Genes: COBRAProtein1990 or COBRAProtein714 or COBRAProtein460 or COBRAProtein2728 or COBRAProtein138 or COBRAProtein1172

1457. ATP-ADP translocator
   ATP (atp_m[m][L]) + ADP (adp_c[c][L]) <-> ADP (adp_m[m][L]) + ATP (atp_c[c][L])  (unknownCompartment1)

1458. ATP-ADP translocator
   ADP (adp_c[c][L]) + ATP (atp_p[p][L]) <-> ATP (atp_c[c][L]) + ADP (adp_p[p][L])  (unknownCompartment1)

1459. ATP-ADP translocator
   ADP (adp_c[c][L]) + ATP (atp_x[x][L]) <-> ATP (atp_c[c][L]) + ADP (adp_x[x][L])  (unknownCompartment1)

1460. enolase (EC-4.2.1.11)
   2-phospho-D-glycerate <-> H2O + phosphoenolpyruvate  (unknownCompartment1)
   Genes: COBRAProtein2435 or COBRAProtein2376 or COBRAProtein217 or COBRAProtein2789 or COBRAProtein2856 or COBRAProtein1325 or COBRAProtein1827

1461. 3-phosphoshikimate-1-carboxyvinyltransferase (EC-2.5.1.19)
   shikimate 3-phosphate + phosphoenolpyruvate -> phosphate + 5-enolpyruvoyl-shikimate 3-phosphate  (unknownCompartment1)
   Genes: COBRAProtein533 or COBRAProtein2628

1462. chorismate synthase (EC-4.2.3.5)
   5-enolpyruvoyl-shikimate 3-phosphate -> phosphate + chorismate  (unknownCompartment1)
   Genes: COBRAProtein2143 or COBRAProtein1644

1463. isochorismate synthase (EC-5.4.4.2)
   chorismate -> isochorismate  (unknownCompartment1)
   Genes: COBRAProtein2385

1464. isochorismate lyase
   isochorismate -> salicylate + pyruvate  (unknownCompartment1)

1465. chorismate mutase (EC-5.4.99.5)
   chorismate -> prephenate  (unknownCompartment1)
   Genes: COBRAProtein3465 or COBRAProtein3040 or COBRAProtein1690 or COBRAProtein2092 or COBRAProtein3118

1466. pyruvate kinase (EC-2.7.1.40)
   H + ADP + phosphoenolpyruvate -> ATP + pyruvate  (unknownCompartment1)
   Genes: COBRAProtein1874 or COBRAProtein1976 or COBRAProtein3265 or COBRAProtein2354 or COBRAProtein715 or COBRAProtein2497 or COBRAProtein3 or COBRAProtein1761 or COBRAProtein2159 or COBRAProtein827 or COBRAProtein2014 or COBRAProtein1183 or COBRAProtein255 or COBRAProtein137 or COBRAProtein2180 or COBRAProtein1623 or COBRAProtein1599 or COBRAProtein2333

1467. 2-dehydro-3-deoxyphosphoheptonate aldolase (EC-2.5.1.54)
   H2O + D-erythrose 4-phosphate + phosphoenolpyruvate -> phosphate + 3-deoxy-D-arabino-heptulosonate 7-phosphate  (unknownCompartment1)
   Genes: COBRAProtein144 or COBRAProtein1075 or COBRAProtein1140 or COBRAProtein1557 or COBRAProtein1556 or COBRAProtein495

1468. 3-dehydroquinate synthase (EC-4.2.3.4)
   3-deoxy-D-arabino-heptulosonate 7-phosphate -> phosphate + 3-dehydroquinate  (unknownCompartment1)
   Genes: COBRAProtein1114

1469. 3-dehydroquinate dehydratase (EC-4.2.1.10)
   3-dehydroquinate -> H2O + 3-dehydroshikimate  (unknownCompartment1)
   Genes: COBRAProtein1973 or COBRAProtein2464 or COBRAProtein1972 or COBRAProtein1041 or COBRAProtein3419 or COBRAProtein2690 or COBRAProtein1784 or COBRAProtein2463 or COBRAProtein1040

1470. shikimate dehydrogenase (EC-1.1.1.25)
   NADP + shikimate <-> H + NADPH + 3-dehydroshikimate  (unknownCompartment1)
   Genes: COBRAProtein1973 or COBRAProtein2464 or COBRAProtein1972 or COBRAProtein1041 or COBRAProtein3419 or COBRAProtein2690 or COBRAProtein1784 or COBRAProtein2463 or COBRAProtein1040

1471. histidinol dehydrogenase dehydrogenase
   NAD + histidinol <-> NADH + H + histidinal  (unknownCompartment1)
   Genes: COBRAProtein2322 or COBRAProtein408

1472. histidinal dehydrogenase dehydrogenase
   H2O + NAD + histidinal -> NADH + 2 H + L-histidine  (unknownCompartment1)
   Genes: COBRAProtein2322 or COBRAProtein408

1473. dTDP-alpha-L-rhamnose synthase synthase
   NADPH + H + dTDP-4-dehydro-6-deoxy-alpha-D-glucopyranose -> NADP + dTDP-beta-L-rhamnose  (unknownCompartment1)
   Genes: COBRAProtein111 or COBRAProtein739 or COBRAProtein3110

1474. AMP deaminase (EC-3.5.4.17,EC-3.5.4.6)
   H2O + H + AMP -> ammonium + IMP  (unknownCompartment1)
   Genes: COBRAProtein1981 or COBRAProtein1308 or COBRAProtein2963

1475. inosine-5'-phosphate phosphohydrolase (EC-3.1.3.99,EC-3.1.3.5)
   H2O + IMP -> phosphate + inosine  (unknownCompartment1)
   Genes: COBRAProtein188 or COBRAProtein2020 or COBRAProtein3201 or COBRAProtein666 or COBRAProtein1791 or COBRAProtein1596 or COBRAProtein1958 or COBRAProtein2168 or COBRAProtein1614 or COBRAProtein2021 or COBRAProtein2743 or COBRAProtein637

1476. phosphatidylcholine cholineesterase (EC-3.1.4.4)
   H2O + a phosphatidylcholine -> H + choline + a 1,2-diacyl-sn-glycerol 3-phosphate  (unknownCompartment1)
   Genes: COBRAProtein644 or COBRAProtein663 or COBRAProtein433 or COBRAProtein3128 or COBRAProtein1795 or COBRAProtein539 or COBRAProtein1003 or COBRAProtein1280 or COBRAProtein1454 or COBRAProtein661 or COBRAProtein1519 or COBRAProtein1961 or COBRAProtein1111 or COBRAProtein656 or COBRAProtein2452 or COBRAProtein1206 or COBRAProtein3467 or COBRAProtein2639 or COBRAProtein3220 or COBRAProtein112 or COBRAProtein3116 or COBRAProtein185

1477. choline transfer reaction
   choline (choline_c[c][L]) <-> choline (choline_x[x][L])  (unknownCompartment1)

1478. choline kinase (EC-2.7.1.32)
   ATP + choline -> H + ADP + phosphocholine  (unknownCompartment1)
   Genes: COBRAProtein466 or COBRAProtein1168

1479. 2.7.4 -- Phosphotransferases with a phosphate group as acceptor
   ATP + a 1,2-diacyl-sn-glycerol 3-phosphate -> H + ADP + a 1,2-diacyl-sn-glycerol 3-diphosphate  (unknownCompartment1)

1480. diacylglycerol pyrophosphate phosphatase (EC-3.1.3.81)
   H2O + a 1,2-diacyl-sn-glycerol 3-diphosphate -> phosphate + a 1,2-diacyl-sn-glycerol 3-phosphate  (unknownCompartment1)
   Genes: COBRAProtein2052 or COBRAProtein1724 or COBRAProtein3069 or COBRAProtein895 or COBRAProtein2053

1481. a 1,2-diacyl-sn-glycerol 3-phosphate transfer reaction
   a 1,2-diacyl-sn-glycerol 3-phosphate (l_phosphatidate_c[c][L]) <-> a 1,2-diacyl-sn-glycerol 3-phosphate (l_phosphatidate_g[g][L])  (unknownCompartment1)

1482. 2.7.4 -- Phosphotransferases with a phosphate group as acceptor
   ATP + a 1,2-diacyl-sn-glycerol 3-phosphate -> H + ADP + a 1,2-diacyl-sn-glycerol 3-diphosphate  (unknownCompartment1)

1483. diacylglycerol pyrophosphate phosphatase (EC-3.1.3.81)
   H2O + a 1,2-diacyl-sn-glycerol 3-diphosphate -> phosphate + a 1,2-diacyl-sn-glycerol 3-phosphate  (unknownCompartment1)
   Genes: COBRAProtein2052 or COBRAProtein1724 or COBRAProtein3069 or COBRAProtein895 or COBRAProtein2053

1484. phosphatidate phosphatase (EC-3.1.3.4)
   H2O + a 1,2-diacyl-sn-glycerol 3-phosphate -> 2 H + phosphate + a 1,2-diacyl-sn-glycerol  (unknownCompartment1)
   Genes: COBRAProtein2052 or COBRAProtein1724 or COBRAProtein3069 or COBRAProtein895 or COBRAProtein2053 or COBRAProtein2927 or COBRAProtein2931 or COBRAProtein1494 or COBRAProtein2596 or COBRAProtein1341 or COBRAProtein1418 or COBRAProtein1120 or COBRAProtein2909 or COBRAProtein730 or COBRAProtein1401

1485. pyrazole transfer reaction
   pyrazole (pyrazole_c[c][L]) <-> pyrazole (pyrazole_g[g][L])  (unknownCompartment1)

1486. guanine transfer reaction
   guanine (guanine_c[c][L]) <-> guanine (guanine_p[p][L])  (unknownCompartment1)

1487. guanosine phosphorylase
   phosphate + guanosine <-> guanine + alpha-D-ribose-1-phosphate  (unknownCompartment1)
   Genes: COBRAProtein238 or COBRAProtein2782 or COBRAProtein1302 or COBRAProtein1202 or COBRAProtein747 or COBRAProtein2373 or COBRAProtein407 or COBRAProtein549 or COBRAProtein2948 or COBRAProtein1826 or COBRAProtein103 or COBRAProtein744 or COBRAProtein2952 or COBRAProtein239 or COBRAProtein108 or COBRAProtein2321 or COBRAProtein2888 or COBRAProtein216 or COBRAProtein1857 or COBRAProtein2652 or COBRAProtein437 or COBRAProtein1856 or COBRAProtein1245

1488. ADP-sugar diphosphatase
   H2O + ADP-D-ribose <-> 2 H + AMP + alpha-D-ribose-1-phosphate  (unknownCompartment1)
   Genes: COBRAProtein1831 or COBRAProtein219 or COBRAProtein737

1489. catalase (EC-1.11.1.6,EC-1.11.1.21)
   2 hydrogen peroxide -> 2 H2O + oxygen  (unknownCompartment1)
   Genes: COBRAProtein426 or COBRAProtein1212 or COBRAProtein1106

1490. Na transfer (extracellular to cytosol)
   Na (na_e[e][L]) <-> Na (na_c[c][L])  (unknownCompartment1)

1491. adenosine kinase (EC-2.7.1.20)
   ATP + adenosine -> H + ADP + AMP  (unknownCompartment1)
   Genes: COBRAProtein1638 or COBRAProtein446 or COBRAProtein2150

1492. 3-isopropylmalate dehydratase
   (2R,3S)-3-isopropylmalate <-> H2O + 2-isopropylmaleate  (unknownCompartment1)
   Genes: (COBRAProtein1765 and COBRAProtein2004) or COBRAProtein728

1493. (indol-3-yl)acetamide transfer reaction
   (indol-3-yl)acetamide (cpd_237_c[c][L]) <-> (indol-3-yl)acetamide (cpd_237_p[p][L])  (unknownCompartment1)

1494. oleoyl-acyl-carrier-protein hydrolase
   H2O + a stearoyl-acp -> 2 H + a holo-acyl-carrier protein + stearate  (unknownCompartment1)

1495. long-chain-fatty-acid—CoA ligase
   ATP + CoA + stearate -> AMP + diphosphate + stearoyl-CoA  (unknownCompartment1)
   Genes: COBRAProtein1904 or COBRAProtein786 or COBRAProtein2024 or COBRAProtein758 or COBRAProtein1154 or COBRAProtein1706 or COBRAProtein574 or COBRAProtein482 or COBRAProtein2455 or COBRAProtein785 or COBRAProtein86 or COBRAProtein176 or COBRAProtein1505 or COBRAProtein1518 or COBRAProtein1110 or COBRAProtein648 or COBRAProtein2720 or COBRAProtein57 or COBRAProtein1517 or COBRAProtein2071 or COBRAProtein2721 or COBRAProtein3001

1496. 3.1.3.2: acid phosphatase
   NADP + H2O -> phosphate + NAD  (unknownCompartment1)
   Genes: COBRAProtein1198 or COBRAProtein655 or COBRAProtein958 or COBRAProtein182 or COBRAProtein789 or COBRAProtein2772 or COBRAProtein2981 or COBRAProtein2005 or COBRAProtein1913 or COBRAProtein2366 or COBRAProtein624 or COBRAProtein2033 or COBRAProtein1318 or COBRAProtein2329 or COBRAProtein369 or COBRAProtein3217 or COBRAProtein1037 or COBRAProtein1597 or COBRAProtein2461 or COBRAProtein634 or COBRAProtein1276 or COBRAProtein3015 or COBRAProtein2271 or COBRAProtein2771 or COBRAProtein1364 or COBRAProtein1744 or COBRAProtein54 or COBRAProtein3369 or COBRAProtein957 or COBRAProtein560 or COBRAProtein1287 or COBRAProtein1010 or COBRAProtein1397 or COBRAProtein1297 or COBRAProtein1745 or COBRAProtein3123 or COBRAProtein441 or COBRAProtein2124

1497. geranylgeranyl diphosphate reductase reductase
   NADP + dihydrogeranylgeranyl diphosphate <-> H + NADPH + geranylgeranyl diphosphate  (unknownCompartment1)
   Genes: COBRAProtein1945 or COBRAProtein985 or COBRAProtein2793 or COBRAProtein2382 or COBRAProtein3460

1498. geranylgeranyl diphosphate reductase (EC-1.3.1.83)
   3 H + 3 NADPH + geranylgeranyl diphosphate -> 3 NADP + phytyl diphosphate  (unknownCompartment1)
   Genes: COBRAProtein3460 or COBRAProtein985 or COBRAProtein2793 or COBRAProtein2382

1499. 2,3-bisphosphoglycerate-independent phosphoglycerate mutase (EC-5.4.2.12)
   2-phospho-D-glycerate <-> 3-phospho-D-glycerate  (unknownCompartment1)
   Genes: COBRAProtein491 or COBRAProtein1081 or COBRAProtein915 or COBRAProtein2983 or COBRAProtein1484 or COBRAProtein1319 or COBRAProtein3055 or COBRAProtein1146

1500. phosphoglycerate mutase (2,3-diphosphoglycerate-dependent)
   2 H + protein-L-histidine + 2,3-bisphosphoglycerate <-> 3-phospho-D-glycerate + protein-N-phosphohistidine  (unknownCompartment1)
   Genes: COBRAProtein491 or COBRAProtein2983 or COBRAProtein1146 or COBRAProtein1081 or COBRAProtein1319

1501. 3-phosphoglycerate phosphatase (EC-3.1.3.38)
   H2O + 3-phospho-D-glycerate -> phosphate + D-glycerate  (unknownCompartment1)
   Genes: COBRAProtein3123 or COBRAProtein1276 or COBRAProtein1297 or COBRAProtein3217